Biosynthesis of secondary metabolites - Shewanella spartinae (part 1 of 3)
KEGG pathway sspa01110
Organism: Shewanella spartinae (Prokaryotes > Bacteria > other Gammaproteobacteria > Shewanella)
The steps and any description are KEGG's general ones. This genome's genes are matched to them by orthology.
Class: Pathway map

Heme biosynthesis, plants and bacteria, glutamate => heme (module M00121, complete in this genome):
1) L-Glutamate <=> L-Glutamyl-tRNA(Glu). tRNA(Glu) + L-Glutamate + ATP <=> L-Glutamyl-tRNA(Glu) + Diphosphate + AMP (R05578, EC 6.1.1.17). Catalysed by glutamyl-tRNA synthetase: gltX (K0I31_07470).
2) L-Glutamyl-tRNA(Glu) <=> (S)-4-Amino-5-oxopentanoate. L-Glutamyl-tRNA(Glu) + NADPH + H+ <=> (S)-4-Amino-5-oxopentanoate + tRNA(Glu) + NADP+ (R04109, EC 1.2.1.70). Catalysed by glutamyl-tRNA reductase: hemA (K0I31_15150).
3) (S)-4-Amino-5-oxopentanoate <=> 5-Aminolevulinate. 5-Aminolevulinate <=> (S)-4-Amino-5-oxopentanoate (R02272, EC 5.4.3.8). Catalysed by glutamate-1-semialdehyde 2,1-aminomutase: hemL (K0I31_05110).
4) 5-Aminolevulinate <=> Porphobilinogen. 2 5-Aminolevulinate <=> Porphobilinogen + 2 H2O (R00036, EC 4.2.1.24). Catalysed by porphobilinogen synthase: hemB (K0I31_17495).
5) Porphobilinogen <=> Hydroxymethylbilane. 4 Porphobilinogen + H2O <=> Hydroxymethylbilane + 4 Ammonia (R00084, EC 2.5.1.61). Catalysed by hydroxymethylbilane synthase: hemC (K0I31_01625).
6) Hydroxymethylbilane <=> Uroporphyrinogen III. Hydroxymethylbilane <=> Uroporphyrinogen III + H2O (R03165, EC 4.2.1.75). Catalysed by uroporphyrinogen-III synthase: K0I31_01620.
7) Uroporphyrinogen III <=> Coproporphyrinogen III. Uroporphyrinogen III <=> Coproporphyrinogen III + 4 CO2 (R03197, EC 4.1.1.37). Catalysed by uroporphyrinogen decarboxylase: hemE (K0I31_17695).
8) Coproporphyrinogen III <=> Protoporphyrinogen IX. Coproporphyrinogen III + Oxygen <=> Protoporphyrinogen IX + 2 CO2 + 2 H2O (R03220, EC 1.3.3.3). Catalysed by coproporphyrinogen III oxidase: hemF (K0I31_19475). Alternatively: Coproporphyrinogen III + 2 S-Adenosyl-L-methionine <=> Protoporphyrinogen IX + 2 CO2 + 2 L-Methionine + 2 5'-Deoxyadenosine (R06895, EC 1.3.98.3). Catalysed by oxygen-independent coproporphyrinogen III oxidase: hemN (K0I31_19410).
9) Protoporphyrinogen IX <=> Protoporphyrin. Protoporphyrinogen IX + 3 Quinone <=> Protoporphyrin + 3 Hydroquinone (R09489, EC 1.3.5.3). Catalysed by menaquinone-dependent protoporphyrinogen oxidase: hemG (K0I31_00115), hemG (K0I31_00125), hemG (K0I31_03450).
10) Protoporphyrin <=> Heme. Protoporphyrin + Fe2+ <=> Heme + 2 H+ (R00310, EC 4.98.1.1). Catalysed by protoporphyrin/coproporphyrin ferrochelatase: hemH (K0I31_05760), hemH (K0I31_11655).

Valine/isoleucine biosynthesis, pyruvate => valine / 2-oxobutanoate => isoleucine (module M00019, complete in this genome):
1) Pyruvate <=> (S)-2-Acetolactate. (S)-2-Acetolactate + CO2 <=> 2 Pyruvate (R00226, EC 2.2.1.6). Catalysed by acetolactate synthase I/II/III large subunit: ilvG (K0I31_01460), K0I31_09150; acetolactate synthase I/III small subunit: ilvN (K0I31_09145); acetolactate synthase II small subunit: ilvM (K0I31_01465).
2) (S)-2-Acetolactate <=> 3-Hydroxy-3-methyl-2-oxobutanoic acid (R05071, EC 1.1.1.86). Catalysed by ketol-acid reductoisomerase: ilvC (K0I31_01455).
3) 3-Hydroxy-3-methyl-2-oxobutanoic acid <=> (R)-2,3-Dihydroxy-3-methylbutanoate. (R)-2,3-Dihydroxy-3-methylbutanoate + NADP+ <=> 3-Hydroxy-3-methyl-2-oxobutanoic acid + NADPH + H+ (R04440, EC 1.1.1.86). Catalysed by ketol-acid reductoisomerase: ilvC.
* Alternative to steps 2-3: (S)-2-Acetolactate => (R)-2,3-Dihydroxy-3-methylbutanoate. (R)-2,3-Dihydroxy-3-methylbutanoate + NADP+ <=> (S)-2-Acetolactate + NADPH + H+ (R04439, EC 1.1.1.86). Catalysed by ketol-acid reductoisomerase: ilvC.
4) (R)-2,3-Dihydroxy-3-methylbutanoate <=> 3-Methyl-2-oxobutanoic acid. (R)-2,3-Dihydroxy-3-methylbutanoate <=> 3-Methyl-2-oxobutanoic acid + H2O (R04441, EC 4.2.1.9). Catalysed by dihydroxy-acid dehydratase: ilvD (K0I31_01475).
5) 3-Methyl-2-oxobutanoic acid <=> L-Valine. L-Valine + 2-Oxoglutarate <=> 3-Methyl-2-oxobutanoic acid + L-Glutamate (R01214, EC 2.6.1.42). Catalysed by branched-chain amino acid aminotransferase: K0I31_01405, K0I31_01470.
6) New starting compound: 2-Oxobutanoate <=> (S)-2-Aceto-2-hydroxybutanoate. Pyruvate + 2-Oxobutanoate <=> (S)-2-Aceto-2-hydroxybutanoate + CO2 (R08648, EC 2.2.1.6). Catalysed by acetolactate synthase I/II/III large subunit: ilvG, K0I31_09150; acetolactate synthase I/III small subunit: ilvN; acetolactate synthase II small subunit: ilvM.
7) (S)-2-Aceto-2-hydroxybutanoate <=> (R)-3-Hydroxy-3-methyl-2-oxopentanoate (R05069, EC 1.1.1.86). Catalysed by ketol-acid reductoisomerase: ilvC.
8) (R)-3-Hydroxy-3-methyl-2-oxopentanoate <=> (R)-2,3-Dihydroxy-3-methylpentanoate. (R)-2,3-Dihydroxy-3-methylpentanoate + NADP+ <=> (R)-3-Hydroxy-3-methyl-2-oxopentanoate + NADPH + H+ (R05068, EC 1.1.1.86). Catalysed by ketol-acid reductoisomerase: ilvC.
9) (R)-2,3-Dihydroxy-3-methylpentanoate <=> (S)-3-Methyl-2-oxopentanoic acid. (R)-2,3-Dihydroxy-3-methylpentanoate <=> (S)-3-Methyl-2-oxopentanoic acid + H2O (R05070, EC 4.2.1.9). Catalysed by dihydroxy-acid dehydratase: ilvD.
10) (S)-3-Methyl-2-oxopentanoic acid <=> L-Isoleucine. L-Isoleucine + 2-Oxoglutarate <=> (S)-3-Methyl-2-oxopentanoic acid + L-Glutamate (R02199, EC 2.6.1.42). Catalysed by branched-chain amino acid aminotransferase: K0I31_01405, K0I31_01470.

Histidine biosynthesis, PRPP => histidine (module M00026, complete in this genome):
1) 5-Phospho-alpha-D-ribose 1-diphosphate <=> 1-(5-Phospho-D-ribosyl)-ATP. 1-(5-Phospho-D-ribosyl)-ATP + Diphosphate <=> ATP + 5-Phospho-alpha-D-ribose 1-diphosphate (R01071, EC 2.4.2.17). Catalysed by ATP phosphoribosyltransferase: hisG (K0I31_11495).
2) 1-(5-Phospho-D-ribosyl)-ATP <=> Phosphoribosyl-AMP. 1-(5-Phospho-D-ribosyl)-ATP + H2O <=> Phosphoribosyl-AMP + Diphosphate (R04035, EC 3.6.1.31). Catalysed by phosphoribosyl-AMP cyclohydrolase / phosphoribosyl-ATP pyrophosphohydrolase: K0I31_11530.
3) Phosphoribosyl-AMP <=> 5-(5-Phospho-D-ribosylaminoformimino)-1-(5-phosphoribosyl)-imidazole-4-carboxamide. Phosphoribosyl-AMP + H2O <=> 5-(5-Phospho-D-ribosylaminoformimino)-1-(5-phosphoribosyl)-imidazole-4-carboxamide (R04037, EC 3.5.4.19). Catalysed by phosphoribosyl-AMP cyclohydrolase / phosphoribosyl-ATP pyrophosphohydrolase: K0I31_11530.
4) 5-(5-Phospho-D-ribosylaminoformimino)-1-(5-phosphoribosyl)-imidazole-4-carboxamide <=> N-(5'-Phospho-D-1'-ribulosylformimino)-5-amino-1-(5''-phospho-D-ribosyl)-4-imidazolecarboxamide (R04640, EC 5.3.1.16). Catalysed by phosphoribosylformimino-5-aminoimidazole carboxamide ribotide isomerase: hisA (K0I31_11520).
5) N-(5'-Phospho-D-1'-ribulosylformimino)-5-amino-1-(5''-phospho-D-ribosyl)-4-imidazolecarboxamide <=> D-erythro-1-(Imidazol-4-yl)glycerol 3-phosphate. N-(5'-Phospho-D-1'-ribulosylformimino)-5-amino-1-(5''-phospho-D-ribosyl)-4-imidazolecarboxamide + L-Glutamine <=> D-erythro-1-(Imidazol-4-yl)glycerol 3-phosphate + 1-(5'-Phosphoribosyl)-5-amino-4-imidazolecarboxamide + L-Glutamate (R04558, EC 4.3.2.10). Catalysed by imidazole glycerol-phosphate synthase subunit HisF: hisF (K0I31_11525); imidazole glycerol-phosphate synthase subunit HisH: hisH (K0I31_11515).
6) D-erythro-1-(Imidazol-4-yl)glycerol 3-phosphate <=> 3-(Imidazol-4-yl)-2-oxopropyl phosphate. D-erythro-1-(Imidazol-4-yl)glycerol 3-phosphate <=> 3-(Imidazol-4-yl)-2-oxopropyl phosphate + H2O (R03457, EC 4.2.1.19). Catalysed by imidazoleglycerol-phosphate dehydratase / histidinol-phosphatase: hisB (K0I31_11510).
7) 3-(Imidazol-4-yl)-2-oxopropyl phosphate <=> L-Histidinol phosphate. L-Histidinol phosphate + 2-Oxoglutarate <=> 3-(Imidazol-4-yl)-2-oxopropyl phosphate + L-Glutamate (R03243, EC 2.6.1.9). Catalysed by histidinol-phosphate aminotransferase: hisC (K0I31_11505).
8) L-Histidinol phosphate <=> L-Histidinol. L-Histidinol phosphate + H2O <=> L-Histidinol + Orthophosphate (R03013, EC 3.1.3.15). Catalysed by imidazoleglycerol-phosphate dehydratase / histidinol-phosphatase: hisB.
9) L-Histidinol <=> L-Histidinal. L-Histidinol + NAD+ <=> L-Histidinal + NADH + H+ (R03012, EC 1.1.1.23). Catalysed by histidinol dehydrogenase: hisD (K0I31_11500).
10) L-Histidinal <=> L-Histidine. L-Histidinal + H2O + NAD+ <=> L-Histidine + NADH + H+ (R01163, EC 1.1.1.23). Catalysed by histidinol dehydrogenase: hisD.

Riboflavin biosynthesis, plants and bacteria, GTP => riboflavin/FMN/FAD (module M00125, complete in this genome):
1) GTP <=> 2,5-Diamino-6-(5-phospho-D-ribosylamino)pyrimidin-4(3H)-one. GTP + 4 H2O <=> Formate + 2,5-Diamino-6-(5-phospho-D-ribosylamino)pyrimidin-4(3H)-one + 2 Orthophosphate (R00425, EC 3.5.4.25). Catalysed by GTP cyclohydrolase II: ribA (K0I31_12755); 3,4-dihydroxy 2-butanone 4-phosphate synthase / GTP cyclohydrolase II: ribB (K0I31_06015).
2) 2,5-Diamino-6-(5-phospho-D-ribosylamino)pyrimidin-4(3H)-one <=> 5-Amino-6-(5'-phosphoribosylamino)uracil. 2,5-Diamino-6-(5-phospho-D-ribosylamino)pyrimidin-4(3H)-one + H2O <=> 5-Amino-6-(5'-phosphoribosylamino)uracil + Ammonia (R03459, EC 3.5.4.26). Catalysed by diaminohydroxyphosphoribosylaminopyrimidine deaminase / 5-amino-6-(5-phosphoribosylamino)uracil reductase: ribD (K0I31_06005), K0I31_09740.
3) 5-Amino-6-(5'-phosphoribosylamino)uracil <=> 5-Amino-6-(5'-phospho-D-ribitylamino)uracil. 5-Amino-6-(5'-phospho-D-ribitylamino)uracil + NADP+ <=> 5-Amino-6-(5'-phosphoribosylamino)uracil + NADPH + H+ (R03458, EC 1.1.1.193). Catalysed by diaminohydroxyphosphoribosylaminopyrimidine deaminase / 5-amino-6-(5-phosphoribosylamino)uracil reductase: ribD, K0I31_09740.
4) 5-Amino-6-(5'-phospho-D-ribitylamino)uracil <=> 5-Amino-6-(1-D-ribitylamino)uracil. 5-Amino-6-(5'-phospho-D-ribitylamino)uracil + H2O <=> 5-Amino-6-(1-D-ribitylamino)uracil + Orthophosphate (R07280, EC 3.1.3.104). Catalysed by FMN hydrolase / 5-amino-6-(5-phospho-D-ribitylamino)uracil phosphatase: K0I31_01665.
5) New starting compound: D-Ribulose 5-phosphate <=> L-3,4-Dihydroxybutan-2-one 4-phosphate. D-Ribulose 5-phosphate <=> L-3,4-Dihydroxybutan-2-one 4-phosphate + Formate (R07281, EC 4.1.99.12). Catalysed by 3,4-dihydroxy 2-butanone 4-phosphate synthase: ribB (K0I31_00200); 3,4-dihydroxy 2-butanone 4-phosphate synthase / GTP cyclohydrolase II: ribB.
6) 5-Amino-6-(1-D-ribitylamino)uracil + L-3,4-Dihydroxybutan-2-one 4-phosphate <=> 6,7-Dimethyl-8-(D-ribityl)lumazine. 5-Amino-6-(1-D-ribitylamino)uracil + L-3,4-Dihydroxybutan-2-one 4-phosphate <=> 6,7-Dimethyl-8-(D-ribityl)lumazine + 2 H2O + Orthophosphate (R04457, EC 2.5.1.78). Catalysed by 6,7-dimethyl-8-ribityllumazine synthase: ribE (K0I31_06020).
7) 6,7-Dimethyl-8-(D-ribityl)lumazine <=> Riboflavin. 2 6,7-Dimethyl-8-(D-ribityl)lumazine <=> Riboflavin + 5-Amino-6-(1-D-ribitylamino)uracil (R00066, EC 2.5.1.9). Catalysed by riboflavin synthase: K0I31_06010, K0I31_10625.
8) Riboflavin <=> FMN. ATP + Riboflavin <=> ADP + FMN (R00549, EC 2.7.1.26). Catalysed by riboflavin kinase / FMN adenylyltransferase: ribF (K0I31_05535).
9) FMN <=> FAD. ATP + FMN <=> Diphosphate + FAD (R00161, EC 2.7.7.2). Catalysed by riboflavin kinase / FMN adenylyltransferase: ribF.

Menaquinone biosynthesis, chorismate (+ polyprenyl-PP) => menaquinol (module M00116, complete in this genome):
1) Chorismate <=> Isochorismate (R01717, EC 5.4.4.2). Catalysed by menaquinone-specific isochorismate synthase: K0I31_19195.
2) Isochorismate <=> 2-Succinyl-5-enolpyruvyl-6-hydroxy-3-cyclohexene-1-carboxylate. Isochorismate + 2-Oxoglutarate <=> 2-Succinyl-5-enolpyruvyl-6-hydroxy-3-cyclohexene-1-carboxylate + CO2 (R08165, EC 2.2.1.9). Catalysed by 2-succinyl-5-enolpyruvyl-6-hydroxy-3-cyclohexene-1-carboxylate synthase: menD (K0I31_18700).
3) 2-Succinyl-5-enolpyruvyl-6-hydroxy-3-cyclohexene-1-carboxylate <=> (1R,6R)-6-Hydroxy-2-succinylcyclohexa-2,4-diene-1-carboxylate. 2-Succinyl-5-enolpyruvyl-6-hydroxy-3-cyclohexene-1-carboxylate <=> (1R,6R)-6-Hydroxy-2-succinylcyclohexa-2,4-diene-1-carboxylate + Pyruvate (R08166, EC 4.2.99.20). Catalysed by 2-succinyl-6-hydroxy-2,4-cyclohexadiene-1-carboxylate synthase: menH (K0I31_18705).
4) (1R,6R)-6-Hydroxy-2-succinylcyclohexa-2,4-diene-1-carboxylate <=> 2-Succinylbenzoate. 2-Succinylbenzoate + H2O <=> (1R,6R)-6-Hydroxy-2-succinylcyclohexa-2,4-diene-1-carboxylate (R04031, EC 4.2.1.113). Catalysed by o-succinylbenzoate synthase: menC (K0I31_18710).
5) 2-Succinylbenzoate <=> 2-Succinylbenzoyl-CoA. ATP + 2-Succinylbenzoate + CoA <=> AMP + Diphosphate + 2-Succinylbenzoyl-CoA (R04030, EC 6.2.1.26). Catalysed by o-succinylbenzoate---CoA ligase: menE (K0I31_18715).
6) 2-Succinylbenzoyl-CoA <=> 1,4-Dihydroxy-2-naphthoyl-CoA. 2-Succinylbenzoyl-CoA <=> 1,4-Dihydroxy-2-naphthoyl-CoA + H2O (R07263, EC 4.1.3.36). Catalysed by naphthoate synthase: K0I31_19915.
7) 1,4-Dihydroxy-2-naphthoyl-CoA <=> 1,4-Dihydroxy-2-naphthoate. 1,4-Dihydroxy-2-naphthoyl-CoA + H2O <=> 1,4-Dihydroxy-2-naphthoate + CoA (R07262, EC 3.1.2.28). Catalysed by 1,4-dihydroxy-2-naphthoyl-CoA hydrolase: K0I31_16555.
8) 1,4-Dihydroxy-2-naphthoate + all-trans-Polyprenyl diphosphate <=> Demethylmenaquinol. all-trans-Polyprenyl diphosphate + 1,4-Dihydroxy-2-naphthoate <=> Demethylmenaquinol + Diphosphate + CO2 (R10757, EC 2.5.1.74). Catalysed by 1,4-dihydroxy-2-naphthoate polyprenyltransferase: K0I31_13340.
9) Demethylmenaquinol <=> Menaquinol. Demethylmenaquinol + S-Adenosyl-L-methionine <=> Menaquinol + S-Adenosyl-L-homocysteine (R09736, EC 2.1.1.163). Catalysed by demethylmenaquinone methyltransferase / 2-methoxy-6-polyprenyl-1,4-benzoquinol methylase: ubiE (K0I31_17450).

Ubiquinone biosynthesis, prokaryotes, chorismate (+ polyprenyl-PP) => ubiquinol (module M00117, complete in this genome):
1) Chorismate <=> 4-Hydroxybenzoate. 4-Hydroxybenzoate + Pyruvate <=> Chorismate (R01302, EC 4.1.3.40). Catalysed by chorismate lyase: K0I31_19545.
2) 4-Hydroxybenzoate + all-trans-Polyprenyl diphosphate <=> 4-Hydroxy-3-polyprenylbenzoate. all-trans-Polyprenyl diphosphate + 4-Hydroxybenzoate <=> 4-Hydroxy-3-polyprenylbenzoate + Diphosphate (R05000, EC 2.5.1.39). Catalysed by 4-hydroxybenzoate polyprenyltransferase: ubiA (K0I31_17505).
3) 4-Hydroxy-3-polyprenylbenzoate <=> 2-Polyprenylphenol. 2-Polyprenylphenol + CO2 <=> 4-Hydroxy-3-polyprenylbenzoate (R04985, EC 4.1.1.98). Catalysed by 4-hydroxy-3-polyprenylbenzoate decarboxylase: ubiD (K0I31_01835); flavin prenyltransferase: K0I31_16340.
4) 2-Polyprenylphenol <=> 2-Polyprenyl-6-hydroxyphenol. 2-Polyprenylphenol + NADPH + H+ + Oxygen <=> 2-Polyprenyl-6-hydroxyphenol + NADP+ + H2O (R08768, EC 1.14.13.240). Catalysed by 2-polyprenylphenol 6-hydroxylase: K0I31_15960.
5) 2-Polyprenyl-6-hydroxyphenol <=> 2-Polyprenyl-6-methoxyphenol. 2-Polyprenyl-6-hydroxyphenol + S-Adenosyl-L-methionine <=> 2-Polyprenyl-6-methoxyphenol + S-Adenosyl-L-homocysteine (R08769, EC 2.1.1.222). Catalysed by 2-polyprenyl-6-hydroxyphenyl methylase / 3-demethylubiquinone-9 3-methyltransferase: ubiG (K0I31_10060), ubiG (K0I31_20040).
6) 2-Polyprenyl-6-methoxyphenol <=> 2-Methoxy-6-all-trans-polyprenyl-1,4-benzoquinol. 2-Polyprenyl-6-methoxyphenol + Oxygen <=> 2-Methoxy-6-all-trans-polyprenyl-1,4-benzoquinol + H2O (R12658, EC 1.14.13.-). Catalysed by 2-octaprenyl-6-methoxyphenol hydroxylase: ubiH (K0I31_15965).
7) 2-Methoxy-6-all-trans-polyprenyl-1,4-benzoquinol <=> 5-Methoxy-2-methyl-3-(all-trans-polyprenyl)benzene-1,4-diol. S-Adenosyl-L-methionine + 2-Methoxy-6-all-trans-polyprenyl-1,4-benzoquinol <=> S-Adenosyl-L-homocysteine + 5-Methoxy-2-methyl-3-(all-trans-polyprenyl)benzene-1,4-diol (R09737, EC 2.1.1.201). Catalysed by demethylmenaquinone methyltransferase / 2-methoxy-6-polyprenyl-1,4-benzoquinol methylase: ubiE.
8) 5-Methoxy-2-methyl-3-(all-trans-polyprenyl)benzene-1,4-diol <=> 3-Demethylubiquinol. 5-Methoxy-2-methyl-3-(all-trans-polyprenyl)benzene-1,4-diol + Reduced acceptor + Oxygen <=> 3-Demethylubiquinol + Acceptor + H2O (R12067, EC 1.14.99.60). Catalysed by 3-demethoxyubiquinol 3-hydroxylase: K0I31_15230.
9) 3-Demethylubiquinol <=> Ubiquinol. S-Adenosyl-L-methionine + 3-Demethylubiquinol <=> S-Adenosyl-L-homocysteine + Ubiquinol (R12657, EC 2.1.1.64). Catalysed by 2-polyprenyl-6-hydroxyphenyl methylase / 3-demethylubiquinone-9 3-methyltransferase: ubiG.

Ubiquinone biosynthesis, O2-independent, prokaryotes, chorismate (+ polyprenyl-PP) => ubiquinol (module M00989, complete in this genome):
1) Chorismate <=> 4-Hydroxybenzoate. Reaction R01302 (K0I31_19545), as in step 1 of module M00117.
2) 4-Hydroxybenzoate + all-trans-Polyprenyl diphosphate <=> 4-Hydroxy-3-polyprenylbenzoate. Reaction R05000 (ubiA), as in step 2 of module M00117.
3) 4-Hydroxy-3-polyprenylbenzoate <=> 2-Polyprenylphenol. Reaction R04985 (ubiD, K0I31_16340), as in step 3 of module M00117.
4) 2-Polyprenylphenol <=> 2-Polyprenyl-6-hydroxyphenol. 2-Polyprenylphenol + Prephenate + Acceptor <=> 2-Polyprenyl-6-hydroxyphenol + Phenylpyruvate + CO2 + Reduced acceptor (R13439, EC 1.97.1.15). Catalysed by 2-(all-trans-polyprenyl)phenol 6-hydroxylase (prephenate) UbiU: K0I31_14520; 2-(all-trans-polyprenyl)phenol 6-hydroxylase (prephenate) UbiV: K0I31_14525.
5) 2-Polyprenyl-6-hydroxyphenol <=> 2-Polyprenyl-6-methoxyphenol. Reaction R08769 (ubiG), as in step 5 of module M00117.
6) 2-Polyprenyl-6-methoxyphenol <=> 2-Methoxy-6-all-trans-polyprenyl-1,4-benzoquinol. 2-Polyprenyl-6-methoxyphenol + Prephenate + Acceptor <=> 2-Methoxy-6-all-trans-polyprenyl-1,4-benzoquinol + Phenylpyruvate + CO2 + Reduced acceptor (R13440, EC 1.97.1.15). Catalysed by 2-(all-trans-polyprenyl)phenol 6-hydroxylase (prephenate) UbiU: K0I31_14520; 2-(all-trans-polyprenyl)phenol 6-hydroxylase (prephenate) UbiV: K0I31_14525.
7) 2-Methoxy-6-all-trans-polyprenyl-1,4-benzoquinol <=> 5-Methoxy-2-methyl-3-(all-trans-polyprenyl)benzene-1,4-diol. Reaction R09737 (ubiE), as in step 7 of module M00117.
8) 5-Methoxy-2-methyl-3-(all-trans-polyprenyl)benzene-1,4-diol <=> 3-Demethylubiquinol. 5-Methoxy-2-methyl-3-(all-trans-polyprenyl)benzene-1,4-diol + Prephenate + Acceptor <=> 3-Demethylubiquinol + Phenylpyruvate + CO2 + Reduced acceptor (R13441, EC 1.97.1.15). Catalysed by 2-(all-trans-polyprenyl)phenol 6-hydroxylase (prephenate) UbiU: K0I31_14520; 2-(all-trans-polyprenyl)phenol 6-hydroxylase (prephenate) UbiV: K0I31_14525.
9) 3-Demethylubiquinol <=> Ubiquinol. Reaction R12657 (ubiG), as in step 9 of module M00117.

Shikimate pathway, phosphoenolpyruvate + erythrose-4P => chorismate (module M00022, complete in this genome):
1) Phosphoenolpyruvate + D-Erythrose 4-phosphate <=> 2-Dehydro-3-deoxy-D-arabino-heptonate 7-phosphate. Phosphoenolpyruvate + D-Erythrose 4-phosphate + H2O <=> 2-Dehydro-3-deoxy-D-arabino-heptonate 7-phosphate + Orthophosphate (R01826, EC 2.5.1.54). Catalysed by 3-deoxy-7-phosphoheptulonate synthase: aroG (K0I31_04330), K0I31_05380, K0I31_08035.
2) 2-Dehydro-3-deoxy-D-arabino-heptonate 7-phosphate <=> 3-Dehydroquinate. 2-Dehydro-3-deoxy-D-arabino-heptonate 7-phosphate <=> 3-Dehydroquinate + Orthophosphate (R03083, EC 4.2.3.4). Catalysed by 3-dehydroquinate synthase: aroB (K0I31_01130).
3) 3-Dehydroquinate <=> 3-Dehydroshikimate. 3-Dehydroquinate <=> 3-Dehydroshikimate + H2O (R03084, EC 4.2.1.10). Catalysed by 3-dehydroquinate dehydratase II: aroQ (K0I31_17390).
4) 3-Dehydroshikimate <=> Shikimate. Shikimate + NADP+ <=> 3-Dehydroshikimate + NADPH + H+ (R02413, EC 1.1.1.25). Catalysed by shikimate dehydrogenase: aroE (K0I31_19465).
5) Shikimate <=> Shikimate 3-phosphate. ATP + Shikimate <=> ADP + Shikimate 3-phosphate (R02412, EC 2.7.1.71). Catalysed by shikimate kinase: aroK (K0I31_01125).
6) Shikimate 3-phosphate <=> 5-O-(1-Carboxyvinyl)-3-phosphoshikimate. Phosphoenolpyruvate + Shikimate 3-phosphate <=> Orthophosphate + 5-O-(1-Carboxyvinyl)-3-phosphoshikimate (R03460, EC 2.5.1.19). Catalysed by 3-phosphoshikimate 1-carboxyvinyltransferase: aroA (K0I31_10080).
7) 5-O-(1-Carboxyvinyl)-3-phosphoshikimate <=> Chorismate. 5-O-(1-Carboxyvinyl)-3-phosphoshikimate <=> Chorismate + Orthophosphate (R01714, EC 4.2.3.5). Catalysed by chorismate synthase: aroC (K0I31_12610).

Tryptophan biosynthesis, chorismate => tryptophan (module M00023, complete in this genome):
1) Chorismate <=> Anthranilate. Chorismate + Ammonia <=> Anthranilate + Pyruvate + H2O (R00985, EC 4.1.3.27). Catalysed by anthranilate synthase component I: K0I31_11760; anthranilate synthase component II: K0I31_11765. Alternatively: Chorismate + L-Glutamine <=> Anthranilate + Pyruvate + L-Glutamate (R00986, EC 4.1.3.27). Catalysed by anthranilate synthase component I: K0I31_11760; anthranilate synthase component II: K0I31_11765.
2) Anthranilate <=> N-(5-Phospho-D-ribosyl)anthranilate. N-(5-Phospho-D-ribosyl)anthranilate + Diphosphate <=> Anthranilate + 5-Phospho-alpha-D-ribose 1-diphosphate (R01073, EC 2.4.2.18). Catalysed by anthranilate phosphoribosyltransferase: trpD (K0I31_11770).
3) N-(5-Phospho-D-ribosyl)anthranilate <=> 1-(2-Carboxyphenylamino)-1-deoxy-D-ribulose 5-phosphate (R03509, EC 5.3.1.24). Catalysed by indole-3-glycerol phosphate synthase / phosphoribosylanthranilate isomerase: trpCF (K0I31_11775).
4) 1-(2-Carboxyphenylamino)-1-deoxy-D-ribulose 5-phosphate <=> Indoleglycerol phosphate. 1-(2-Carboxyphenylamino)-1-deoxy-D-ribulose 5-phosphate <=> Indoleglycerol phosphate + CO2 + H2O (R03508, EC 4.1.1.48). Catalysed by indole-3-glycerol phosphate synthase / phosphoribosylanthranilate isomerase: trpCF.
5) Indoleglycerol phosphate <=> L-Tryptophan. L-Serine + Indoleglycerol phosphate <=> L-Tryptophan + D-Glyceraldehyde 3-phosphate + H2O (R02722, EC 4.2.1.20). Catalysed by tryptophan synthase alpha chain: trpA (K0I31_11785); tryptophan synthase beta chain: trpB (K0I31_11780).

Glyoxylate cycle (module M00012, complete in this genome):
1) Acetyl-CoA + Oxaloacetate <=> Citrate. Citrate + CoA <=> Acetyl-CoA + H2O + Oxaloacetate (R00351, EC 2.3.3.1, 2.3.3.5). Catalysed by citrate synthase: K0I31_08555; 2-methylcitrate synthase: prpC (K0I31_09395).
2) Citrate <=> cis-Aconitate. Citrate <=> cis-Aconitate + H2O (R01325, EC 4.2.1.3). Catalysed by aconitate hydratase 2 / 2-methylisocitrate dehydratase: acnB (K0I31_17705).
3) cis-Aconitate <=> Isocitrate. Isocitrate <=> cis-Aconitate + H2O (R01900, EC 4.2.1.3). Catalysed by aconitate hydratase 2 / 2-methylisocitrate dehydratase: acnB.
4) Isocitrate <=> Glyoxylate. Isocitrate <=> Succinate + Glyoxylate (R00479, EC 4.1.3.1). Catalysed by isocitrate/methylisocitrate lyase: aceA (K0I31_06400).
5) Acetyl-CoA + Glyoxylate <=> (S)-Malate. (S)-Malate + CoA <=> Acetyl-CoA + H2O + Glyoxylate (R00472, EC 2.3.3.9). Catalysed by malate synthase: aceB (K0I31_06395).
6) (S)-Malate <=> Oxaloacetate. (S)-Malate + NAD+ <=> Oxaloacetate + NADH + H+ (R00342, EC 1.1.1.37). Catalysed by malate dehydrogenase: mdh (K0I31_04405).

Threonine biosynthesis, aspartate => homoserine => threonine (module M00018, complete in this genome):
1) L-Aspartate <=> 4-Phospho-L-aspartate. ATP + L-Aspartate <=> ADP + 4-Phospho-L-aspartate (R00480, EC 2.7.2.4). Catalysed by aspartate kinase: lysC (K0I31_03975); bifunctional aspartokinase / homoserine dehydrogenase 1: thrA (K0I31_05440); bifunctional aspartokinase / homoserine dehydrogenase 2: K0I31_02635.
2) 4-Phospho-L-aspartate <=> L-Aspartate 4-semialdehyde. L-Aspartate 4-semialdehyde + Orthophosphate + NADP+ <=> 4-Phospho-L-aspartate + NADPH + H+ (R02291, EC 1.2.1.11). Catalysed by aspartate-semialdehyde dehydrogenase: K0I31_12040.
3) L-Aspartate 4-semialdehyde <=> L-Homoserine. L-Homoserine + NAD+ <=> L-Aspartate 4-semialdehyde + NADH + H+ (R01773, EC 1.1.1.3). Catalysed by bifunctional aspartokinase / homoserine dehydrogenase 1: thrA; bifunctional aspartokinase / homoserine dehydrogenase 2: K0I31_02635. Alternatively: L-Homoserine + NADP+ <=> L-Aspartate 4-semialdehyde + NADPH + H+ (R01775, EC 1.1.1.3). Catalysed by bifunctional aspartokinase / homoserine dehydrogenase 1: thrA; bifunctional aspartokinase / homoserine dehydrogenase 2: K0I31_02635.
4) L-Homoserine <=> O-Phospho-L-homoserine. ATP + L-Homoserine <=> ADP + O-Phospho-L-homoserine (R01771, EC 2.7.1.39). Catalysed by homoserine kinase: thrB (K0I31_05445).
5) O-Phospho-L-homoserine <=> L-Threonine. O-Phospho-L-homoserine + H2O <=> L-Threonine + Orthophosphate (R01466, EC 4.2.3.1). Catalysed by threonine synthase: thrC (K0I31_05450).

Leucine biosynthesis, 2-oxoisovalerate => 2-oxoisocaproate (module M00432, complete in this genome):
1) 3-Methyl-2-oxobutanoic acid + Acetyl-CoA <=> alpha-Isopropylmalate. alpha-Isopropylmalate + CoA <=> Acetyl-CoA + 3-Methyl-2-oxobutanoic acid + H2O (R01213, EC 2.3.3.13). Catalysed by 2-isopropylmalate synthase: leuA (K0I31_17995).
2) alpha-Isopropylmalate <=> (2R,3S)-3-Isopropylmalate. alpha-Isopropylmalate <=> 2-Isopropylmaleate + H2O (R03968, EC 4.2.1.33). Catalysed by 3-isopropylmalate/(R)-2-methylmalate dehydratase large subunit: leuC (K0I31_17985); 3-isopropylmalate/(R)-2-methylmalate dehydratase small subunit: leuD (K0I31_17980). Then: (2R,3S)-3-Isopropylmalate <=> 2-Isopropylmaleate + H2O (R04001, EC 4.2.1.33). Catalysed by 3-isopropylmalate/(R)-2-methylmalate dehydratase large subunit: leuC; 3-isopropylmalate/(R)-2-methylmalate dehydratase small subunit: leuD.
3) (2R,3S)-3-Isopropylmalate => 4-Methyl-2-oxopentanoate. (2R,3S)-3-Isopropylmalate + NAD+ <=> (2S)-2-Isopropyl-3-oxosuccinate + NADH + H+ (R04426, EC 1.1.1.85). Catalysed by 3-isopropylmalate dehydrogenase: leuB (K0I31_17990). Then: 4-Methyl-2-oxopentanoate + CO2 <=> (2S)-2-Isopropyl-3-oxosuccinate (R01652). Non-enzymatic.

dTDP-L-Rha biosynthesis, Glc-1P => dTDP-L-Rha (module M00793, complete in this genome):
1) D-Glucose 1-phosphate <=> dTDP-glucose. dTTP + D-Glucose 1-phosphate <=> Diphosphate + dTDP-glucose (R02328, EC 2.7.7.24). Catalysed by glucose-1-phosphate thymidylyltransferase: rfbA (K0I31_07220).
2) dTDP-glucose <=> dTDP-4-oxo-6-deoxy-D-glucose. dTDP-glucose <=> dTDP-4-oxo-6-deoxy-D-glucose + H2O (R06513, EC 4.2.1.46). Catalysed by dTDP-glucose 4,6-dehydratase: rfbB (K0I31_19330).
3) dTDP-4-oxo-6-deoxy-D-glucose <=> dTDP-4-dehydro-beta-L-rhamnose (R06514, EC 5.1.3.13). Catalysed by dTDP-4-dehydrorhamnose 3,5-epimerase: rfbC (K0I31_19325).
4) dTDP-4-dehydro-beta-L-rhamnose <=> dTDP-L-rhamnose. dTDP-L-rhamnose + NADP+ <=> dTDP-4-dehydro-beta-L-rhamnose + NADPH + H+ (R02777, EC 1.1.1.133). Catalysed by dTDP-4-dehydrorhamnose reductase: K0I31_17290, rfbD (K0I31_19335).

Phenylalanine biosynthesis, chorismate => phenylpyruvate => phenylalanine (module M00024, complete in this genome):
1) Chorismate <=> Prephenate (R01715, EC 5.4.99.5). Catalysed by chorismate mutase / prephenate dehydratase: K0I31_05405; chorismate mutase / prephenate dehydrogenase: tyrA (K0I31_05385).
2) Prephenate <=> Phenylpyruvate. Prephenate <=> Phenylpyruvate + H2O + CO2 (R01373, EC 4.2.1.51). Catalysed by chorismate mutase / prephenate dehydratase: K0I31_05405.
